A KEGG organism pathway
Organism: Streptomyces noursei NK660 (Prokaryotes > Bacteria > Actinomycetota > Streptomyces)
Genes are placed on KEGG's reference pathway by orthology. The organism may not use every step.

[Reactions]
1-Hydroxymethylnaphthalene => 1-Naphthaldehyde. 1-Hydroxymethylnaphthalene + NAD+ <=> 1-Naphthaldehyde + NADH + H+ (R06917, EC 1.1.1.1). Catalysed by S-(hydroxymethyl)glutathione dehydrogenase / alcohol dehydrogenase: DC74_2784, DC74_2193; alcohol dehydrogenase, propanol-preferring: DC74_409, DC74_7485.
(2-Naphthyl)methanol => 2-Naphthaldehyde. (2-Naphthyl)methanol + NAD+ <=> 2-Naphthaldehyde + NADH + H+ (R06927, EC 1.1.1.1). Catalysed by S-(hydroxymethyl)glutathione dehydrogenase / alcohol dehydrogenase: DC74_2784, DC74_2193; alcohol dehydrogenase, propanol-preferring: DC74_409, DC74_7485.

This pathway is Naphthalene degradation - Streptomyces noursei NK660.
KEGG pathway salu00626
Class: Metabolism > Xenobiotics biodegradation and metabolism
